One subsystem of Path2Models BMID000000140981, a genome-scale metabolic model of Nautilia profundicola (strain ATCC BAA-1463 / DSM 18972 / AmH): 3 reactions and 6 genes.
The model assigns no subsystems; reactions are grouped by the KEGG pathway of their KEGG reaction, so a group may be only a fragment of its pathway. Arrows are two-way because the pipeline did not curate directions.

reaction | equation | compartment | EC | gene rule | PMID
L-glutamate:NAD+ oxidoreductase (deaminating) | H2O + NAD(+) + L-glutamate ⇌ H(+) + NADH(2-) + NH4(+) + 2-oxoglutarate | intracellular | 1.4.1.2, 1.4.1.3, 1.4.1.4 | NAMH_0845 or NAMH_0822 or NAMH_1054 or NAMH_1569 or MetaCyc_GH7N_842_MONOMER | -
ATP:acetate phosphotransferase | acetyl phosphate(2-) + ADP ⇌ acetate + ATP | intracellular | 2.7.2.1, 2.7.2.15 | MetaCyc_GH7N_398_MONOMER | -
acetyl-CoA:phosphate acetyltransferase | CoA + acetyl phosphate(2-) ⇌ acetyl-CoA(4-) + phosphate | intracellular | 2.3.1.8 | - | -

Subsystem: Taurine and hypotaurine metabolism